Pyrimidine metabolism in Gardnerella vaginalis
Subsystem of 2702.481 (emmamglass/bacterialvaginosis_interactions), a genome-scale metabolic model of Gardnerella vaginalis. It holds 31 reactions and 32 genes.
The model file names no subsystems; reactions are grouped by the subsystem or pathway that their identifiers have in BiGG, VMH, KEGG or MetaCyc, so a group may be only a fragment of its pathway.
The model names genes by KEGG entries, such as gvg:HMPREF0421_20758. These are probably homologs, not this organism's own genes.

1. CARBPSYN-RXN, EC 6.3.5.5
   H2O + 2 ATP + L-Glutamine + H2CO3 -> Carbamoylphosphate + 2 ADP + Phosphate + L-Glutamate + 2 H+  (cytosol)
   Genes: gvg:HMPREF0421_20758 or haxi:HAALTHF_04080n or gvg:HMPREF0421_20757

2. ASPCARBTRANS-RXN, EC 2.1.3.2
   L-Aspartate + Carbamoylphosphate -> Phosphate + H+ + N-Carbamoyl-L-aspartate  (cytosol)
   Genes: gvg:HMPREF0421_20748

3. Dihydroorotase, EC 3.5.2.3
   N-Carbamoyl-L-aspartate + H+ <-> H2O + S-Dihydroorotate  (cytosol)
   Genes: gvg:HMPREF0421_20749

4. (S)-dihydroorotate:quinone oxidoreductase, EC 1.3.5.2
   S-Dihydroorotate + Chinone <-> Orotate + Quinol  (cytosol)
   Genes: gvh:HMPREF9231_1161

5. (S)-Dihydroorotate:Nad+ Oxidoreductase, EC 1.3.1.14, 1.3.3.2
   NAD + S-Dihydroorotate <-> NADH + H+ + Orotate  (cytosol)
   Genes: tsu:Tresu_2513 or gvg:HMPREF0421_20752

6. OPRT, EC 2.4.2.10
   PPi + H+ + Orotidylic acid <-> PRPP + Orotate  (cytosol)
   Genes: gva:HMPREF0424_0921

7. UMP diphosphorylase, EC 2.4.2.9
   Uracil + PRPP -> PPi + H+ + UMP  (cytosol)
   Genes: gvg:HMPREF0421_20089

8. Rxnqt-4150, EC 3.1.3.5
   H2O + UMP -> Uridine + Phosphate  (cytosol)
   Genes: bih:BIP78_1623

9. Ump Kinase, EC 2.7.4.14, 2.7.4.22, 2.7.4.4
   ATP + H+ + UMP <-> ADP + UDP  (cytosol)
   Genes: oek:FFI11_013145 or gvg:HMPREF0421_20809

10. 5'-Nucleotidase (Dcmp), EC 3.1.3.-, 3.1.3.5
   dCMP + H2O -> Deoxycytidine + Phosphate  (cytosol)
   Genes: bih:BIP78_1623

11. Cytidine-5'-Monophosphate Phosphohydrolase, EC 3.1.3.5, 3.1.3.91
   H2O + CMP -> Cytidine + Phosphate  (cytosol)
   Genes: bih:BIP78_1623

12. Cytidine-5'-Monophosphate Phosphoribohydrolase, EC 3.2.2.10
   H2O + CMP <-> Cytosine + alpha-D-Ribose 5-phosphate  (cytosol)
   Genes: prag:EKN56_03970

13. Dctp Deaminase, EC 3.5.4.13
   dCTP + H2O + H+ <-> NH3 + dUTP  (cytosol)
   Genes: gvh:HMPREF9231_0072

14. Dutp Pyrophosphatase, EC 3.6.1.19, 3.6.1.23
   dUTP + H2O -> dUMP + PPi + 2 H+  (cytosol)
   Genes: gvh:HMPREF9231_1158 or cst:CLOST_0588 or gvg:HMPREF0421_20624

15. 5'-Nucleotidase (Dump), EC 3.1.3.5
   H2O + dUMP -> Deoxyuridine + Phosphate  (cytosol)
   Genes: bih:BIP78_1623

16. 5,10-Methylenetetrahydrofolate:dUMP C-methyltransferase, EC 2.1.1.45
   5-10-Methylenetetrahydrofolate + dUMP -> dTMP + Dihydrofolate  (cytosol)
   Genes: gvg:HMPREF0421_20547

17. 5'-nucleotidase (dTMP), EC 3.1.3.35, 3.1.3.5
   dTMP + H2O -> Thymidine + Phosphate  (cytosol)
   Genes: bih:BIP78_1623

18. Thymidylate Kinase, EC 2.7.4.12, 2.7.4.13, 2.7.4.9
   ATP + H+ + dTMP <-> dTDP + ADP  (cytosol)
   Genes: gvh:HMPREF9231_1283

19. ATP:dUMP phosphotransferase, EC 2.7.4.4, 2.7.4.9
   ATP + H+ + dUMP <-> ADP + dUDP  (cytosol)
   Genes: gvh:HMPREF9231_1283

20. 2'-Deoxyuridine 5'-diphosphate:oxidized-thioredoxin, EC 1.17.4.1
   UDP + trdrd <-> dUDP + H2O + trdox  (cytosol)
   Genes: gva:HMPREF0424_0176 or gvg:HMPREF0421_21332 or mev:Metev_0772

21. Atp:Dudp Phosphotransferase, EC 2.7.4.6
   ATP + dUDP <-> ADP + dUTP  (cytosol)

22. Thioredoxin Reductase (Nadph), EC 1.6.4.5, 1.8.1.9
   trdox + NADPH + H+ <-> trdrd + NADP  (cytosol)
   Genes: psyh:D0S48_18060 or tsm:ASU32_13775 or cmr:Cycma_1744 or gvg:HMPREF0421_20118

23. 2'-Deoxycytidine diphosphate:oxidized-thioredoxin 2'-oxidoreductase, EC 1.17.4.1
   CDP + trdrd <-> dCDP + H2O + trdox  (cytosol)
   Genes: gva:HMPREF0424_0176 or gvg:HMPREF0421_21332 or mev:Metev_0772

24. Cytidylate Kinase, EC 2.7.4.14, 2.7.4.25
   ATP + H+ + dCMP <-> ADP + dCDP  (cytosol)
   Genes: oek:FFI11_013145

25. ODCase, EC 4.1.1.23
   Orotidylic acid + H+ -> CO2 + UMP  (cytosol)
   Genes: gvg:HMPREF0421_20750 or gvh:HMPREF9231_0805

26. Cytidylate Kinase, EC 2.7.4.14, 2.7.4.25
   ATP + CMP + H+ <-> ADP + CDP  (cytosol)
   Genes: oek:FFI11_013145

27. ATP:pseudouridine 5'-phosphotransferase, EC 2.7.1.83
   Pseudouridine + ATP <-> Pseudouridine 5'-phosphate + ADP + H+  (cytosol)
   Genes: gvg:HMPREF0421_21148

28. P1,P4-Bis(5'-Uridyl)-Tetraphosphate Uridylohydrolase, EC 3.6.1.17
   UppppU + H2O -> UTP + H+ + UMP  (cytosol)
   Genes: pas:Pars_2202

29. CTP synthase, EC 6.3.4.2
   L-Glutamine + UTP + H2O + ATP -> L-Glutamate + CTP + ADP + Phosphate + 2 H+  (cytosol)
   Genes: gvg:HMPREF0421_21084

30. CTP aminohydrolase, EC 3.5.4.13
   H2O + CTP + H+ <-> NH3 + UTP  (cytosol)
   Genes: gvh:HMPREF9231_0072

31. Utp:Ammonia Ligase (Adp-Forming), EC 6.3.4.2
   ATP + NH3 + UTP -> ADP + Phosphate + CTP + 2 H+  (cytosol)
   Genes: gvg:HMPREF0421_21084